Phenylalanine, tyrosine and tryptophan biosynthesis in Conexibacter woesei (strain DSM 14684 / JCM 11494 / NBRC 100937 / ID131577)
Subsystem of Path2Models BMID000000141596, a genome-scale metabolic model of Conexibacter woesei (strain DSM 14684 / JCM 11494 / NBRC 100937 / ID131577). It holds 28 reactions and 36 genes.
The model assigns no subsystems; reactions are grouped by the KEGG pathway of their KEGG reaction, so a group may be only a fragment of its pathway. Arrows are two-way because the pipeline did not curate directions.

- H2O + D-glyceraldehyde 3-phosphate + L-tryptophan zwitterion <-> L-serine + (1S,2R)-1-C-(indol-3-yl)glycerol 3-phosphate(2-) in the intracellular. L-serine hydro-lyase [adding 1-C-(indol-3-yl)glycerol 3-phosphate; L-tryptophan and glyceraldehyde-3-phosphate-forming] (EC 4.2.1.20), encoded by Cwoe_1139 or Cwoe_2859 or Cwoe_2860 or MetaCyc_GH82_2875_MONOMER or MetaCyc_GH82_2876_MONOMER.
- indole + D-glyceraldehyde 3-phosphate <-> (1S,2R)-1-C-(indol-3-yl)glycerol 3-phosphate(2-) in the intracellular. (1S,2R)-1-C-(indol-3-yl)glycerol 3-phosphate D-glyceraldehyde-3-phosphate-lyase (EC 4.1.2.8, 4.2.1.20), encoded by Cwoe_2860 or MetaCyc_GH82_2875_MONOMER or MetaCyc_GH82_2876_MONOMER.
- H(+) + 1-(2-carboxylatophenylamino)-1-deoxy-D-ribulose 5-phosphate(3-) <-> CO(2) + H2O + (1S,2R)-1-C-(indol-3-yl)glycerol 3-phosphate(2-) in the intracellular. 1-(2-Carboxyphenylamino)-1-deoxy-D-ribulose-5-phosphate carboxy-lyase(cyclizing) (EC 4.1.1.48), encoded by Cwoe_2856 or MetaCyc_GH82_2872_MONOMER.
- prephenate + NAD(+) <-> NADH(2-) + CO(2) + 3-(4-hydroxyphenyl)pyruvate in the intracellular. Prephenate:NAD+ oxidoreductase(decarboxylating) (EC 1.3.1.12, 1.3.1.43, 1.3.1.52), encoded by Cwoe_3737 or MetaCyc_GH82_3764_MONOMER.
- 2-oxoglutarate + L-tyrosine zwitterion <-> 3-(4-hydroxyphenyl)pyruvate + L-glutamate in the intracellular. L-tyrosine:2-oxoglutarate aminotransferase (EC 2.6.1.1, 2.6.1.5, 2.6.1.57, 2.6.1.9), encoded by Cwoe_3739.
- CO(2) + 3-(4-hydroxyphenyl)pyruvate + NADPH <-> NADP(+) + prephenate in the intracellular. Prephenate:NADP+ oxidoreductase(decarboxylating) (EC 1.3.1.13, 1.3.1.43), encoded by Cwoe_3737 or MetaCyc_GH82_3764_MONOMER.
- H(+) + NADPH + 3-Dehydroshikimate <-> NADP(+) + shikimate in the intracellular. Shikimate:NADP+ 3-oxidoreductase (EC 1.1.1.25, 1.1.1.282), encoded by Cwoe_3037 or MetaCyc_GH82_3055_MONOMER.
- H(+) + 3-phosphoshikimate + ADP <-> ATP + shikimate in the intracellular. ATP:shikimate 3-phosphotransferase (EC 2.7.1.71), encoded by Cwoe_3058 or MetaCyc_GH82_3076_MONOMER.
- 3-Dehydroshikimate + pyrroloquinoline quinol(3-) <-> pyrroloquinoline quinone + shikimate in the intracellular. Shikimate:pyrroloquinoline-quinone 3-oxidoreductase (EC 1.1.5.8, 1.1.99.25), encoded by Cwoe_3037.
- H(+) + NADH(2-) + 3-Dehydroshikimate <-> shikimate + NAD(+) in the intracellular. shikimate:NAD+ 3-oxidoreductase (EC 1.1.1.-, 1.1.1.25, 1.1.1.282), encoded by Cwoe_3037.
- H2O + NAD(+) + L-phenylalanine <-> H(+) + NADH(2-) + NH4(+) + keto-phenylpyruvate in the intracellular. L-phenylalanine:NAD+ oxidoreductase (deaminating) (EC 1.4.1.20, 1.4.1.9), encoded by Cwoe_3739.
- H(+) + anthranilate + H2O + pyruvate <-> NH4(+) + chorismate(2-) in the intracellular. chorismate pyruvate-lyase (amino-accepting; anthranilate-forming) (EC 4.1.3.27), encoded by Cwoe_2853 or Cwoe_2854.
- chorismate(2-) + phosphate <-> 5-O-(1-carboxylatovinyl)-3-phosphonatoshikimate in the intracellular. 5-O-(1-Carboxyvinyl)-3-phosphoshikimate phosphate-lyase (chorismate-forming) (EC 4.2.3.5), encoded by Cwoe_3057 or MetaCyc_GH82_3075_MONOMER.
- 3-phosphoshikimate + phosphoenolpyruvate <-> 5-O-(1-carboxylatovinyl)-3-phosphonatoshikimate + phosphate in the intracellular. Phosphoenolpyruvate:3-phosphoshikimate 5-O-(1-carboxyvinyl)-transferase (EC 2.5.1.19), encoded by Cwoe_3736 or MetaCyc_GH82_3763_MONOMER.
- H(+) + anthranilate + pyruvate + L-glutamate <-> chorismate(2-) + L-glutamine zwitterion in the intracellular. Chorismate pyruvate-lyase (amino-accepting) (EC 4.1.3.27), encoded by Cwoe_2853 or Cwoe_2854 or MetaCyc_GH82_2869_MONOMER.
- chorismate(2-) <-> prephenate in the intracellular. Chorismate pyruvatemutase (EC 5.4.99.5), encoded by Cwoe_3742 or MetaCyc_GH82_3769_MONOMER.
- H(+) + prephenate <-> CO(2) + H2O + keto-phenylpyruvate in the intracellular. prephenate hydro-lyase (decarboxylating; phenylpyruvate-forming) (EC 1.3.1.12, 4.2.1.51, 4.2.1.91), encoded by MetaCyc_GH82_8_MONOMER.
- 2-oxoglutarate + L-phenylalanine <-> keto-phenylpyruvate + L-glutamate in the intracellular. L-Phenylalanine:2-oxoglutarate aminotransferase (EC 2.6.1.1, 2.6.1.24, 2.6.1.42, 2.6.1.5, 2.6.1.57, 2.6.1.58, 2.6.1.60, 2.6.1.7, 2.6.1.9), encoded by Cwoe_3739.
- H2O + dioxygen + L-phenylalanine <-> NH4(+) + keto-phenylpyruvate + hydrogen peroxide in the intracellular. L-Phenylalanine:oxygen oxidoreductase (deaminating) (EC 1.4.3.2), encoded by Cwoe_3739.
- H(+) + H2O + dioxygen + L-tyrosine zwitterion <-> H(+) + NH4(+) + 3-(4-hydroxyphenyl)pyruvate + hydrogen peroxide in the intracellular. L-Tyrosine:oxygen oxidoreductase (deaminating) (EC 1.4.3.2), encoded by Cwoe_3739.
- pyruvate + L-tyrosine zwitterion <-> 3-(4-hydroxyphenyl)pyruvate + L-alanine zwitterion in the intracellular. L-tyrosine:pyruvate aminotransferase (EC 2.6.1.58), encoded by Cwoe_3739.
- pyruvate + L-phenylalanine <-> keto-phenylpyruvate + L-alanine zwitterion in the intracellular. L-phenylalanine:pyruvate aminotransferase (EC 2.6.1.58), encoded by Cwoe_3739.
- H2O + L-tryptophan zwitterion <-> indole + L-serine in the intracellular. L-serine hydro-lyase (adding indole; L-tryptophan-forming) (EC 4.2.1.122, 4.2.1.20), encoded by Cwoe_1139 or Cwoe_2859 or Cwoe_2860 or MetaCyc_GH82_2875_MONOMER or MetaCyc_GH82_2876_MONOMER.
- H2O + D-erythrose 4-phosphate(2-) + phosphoenolpyruvate <-> 7-phospho-2-dehydro-3-deoxy-D-arabino-heptonate + phosphate in the intracellular. Phosphoenolpyruvate:D-erythrose-4-phosphate C-(1-carboxyvinyl)transferase (phosphate hydrolysing, 2-carboxy-2-oxoethyl-forming) (EC 2.5.1.54, 4.1.2.15), encoded by Cwoe_3738 or Cwoe_4999 or MetaCyc_GH82_3765_MONOMER or MetaCyc_GH82_5037_MONOMER.
- (-)-3-dehydroquinate + phosphate <-> 7-phospho-2-dehydro-3-deoxy-D-arabino-heptonate in the intracellular. 2-Dehydro-3-deoxy-D-arabino-heptonate 7-phosphate phosphate-lyase (cyclyzing) (EC 4.2.3.4, 4.6.1.3), encoded by Cwoe_1465 or Cwoe_3058 or MetaCyc_GH82_1477_MONOMER.
- anthranilate + 5-phosphoribosyl diphosphate <-> diphosphate(3-) + N-(5-phosphonato-beta-D-ribosyl)anthranilate in the intracellular. N-(5-Phospho-D-ribosyl)anthranilate:pyrophosphate phosphoribosyl-transferase (EC 2.4.2.18), encoded by Cwoe_2855 or MetaCyc_GH82_2871_MONOMER.
- N-(5-phosphonato-beta-D-ribosyl)anthranilate <-> 1-(2-carboxylatophenylamino)-1-deoxy-D-ribulose 5-phosphate(3-) in the intracellular. N-(5-Phospho-beta-D-ribosyl)anthranilate ketol-isomerase (EC 5.3.1.24), encoded by Cwoe_2858 or MetaCyc_GH82_2874_MONOMER.
- H2O + 3-Dehydroshikimate <-> (-)-3-dehydroquinate in the intracellular. 3-Dehydroquinate hydro-lyase (EC 4.2.1.10), encoded by Cwoe_3059 or MetaCyc_GH82_3077_MONOMER.

Genes: Cwoe_1139, Cwoe_2859, Cwoe_2860, MetaCyc_GH82_2875_MONOMER, MetaCyc_GH82_2876_MONOMER, Cwoe_3739, Cwoe_3738, Cwoe_4999, MetaCyc_GH82_3765_MONOMER, MetaCyc_GH82_5037_MONOMER, Cwoe_3057, MetaCyc_GH82_3075_MONOMER, Cwoe_2856, MetaCyc_GH82_2872_MONOMER, Cwoe_2858, MetaCyc_GH82_2874_MONOMER, Cwoe_2855, MetaCyc_GH82_2871_MONOMER, Cwoe_2853, Cwoe_2854, MetaCyc_GH82_2869_MONOMER, Cwoe_3742, MetaCyc_GH82_3769_MONOMER, Cwoe_3737, MetaCyc_GH82_3764_MONOMER, Cwoe_3736, MetaCyc_GH82_3763_MONOMER, Cwoe_3058, MetaCyc_GH82_3076_MONOMER, Cwoe_3037, MetaCyc_GH82_3055_MONOMER, Cwoe_3059, MetaCyc_GH82_3077_MONOMER, Cwoe_1465, MetaCyc_GH82_1477_MONOMER, MetaCyc_GH82_8_MONOMER